N-Glycan biosynthesis in Yarrowia lipolytica
Subsystem of v4.1.2 (Halion1/dFBA-Y.lipo), a genome-scale metabolic model of Yarrowia lipolytica. It holds 3 reactions and 3 genes.

1. beta-1,4 mannosyltransferase, EC 2.4.1.142
   GDP-alpha-D-mannose + N,N'-diacetylchitobiosyldiphosphodolichol -> beta-D-mannosyldiacetylchitobiosyldiphosphodolichol + GDP  (cytoplasm)
   Genes: YALI0E34133g
   Evidence: PMID 6368538
   KEGG R04502
   Note: Reaction included due to orthology with S. cerevisiae gene, added by getModelFromHomology

2. dolichol kinase, EC 2.7.1.108
   CTP + dolichol -> CDP + dolichyl phosphate + H+  (cytoplasm)
   Genes: YALI0E18942g
   KEGG R01018
   Note: Reaction included due to orthology with S. cerevisiae gene, added by getModelFromHomology

3. dolichyl-phosphate D-mannosyltransferase, EC 2.4.1.83
   dolichyl phosphate [cytoplasm] + GDP-alpha-D-mannose [cytoplasm] -> dolichyl D-mannosyl phosphate [endoplasmic reticulum] + GDP [cytoplasm]
   Genes: YALI0D06281g
   KEGG R01009
   Note: Reaction included due to orthology with S. cerevisiae gene

Genes: YALI0E34133g, YALI0E18942g, YALI0D06281g